One subsystem of Bl_obeum_A2162 (cumbof/muODE), a genome-scale metabolic model of an organism or community that the file does not name: 17 reactions and 3 genes.

1. ATP:2'-deoxy-5-hydroxymethylcytidine-5'-diphosphate phosphotransferase, EC 2.7.4.6
   ATP + 2'-Deoxy-5-hydroxymethylcytidine-5'-diphosphate <-> ADP + 2'-Deoxy-5-hydroxymethylcytidine-5'-triphosphate  (cytosol)

2. ATP:UDP phosphotransferase, EC 2.7.4.6
   ATP + UDP <-> ADP + UTP  (cytosol)

3. UTP:ammonia ligase(ADP-forming), EC 6.3.4.2
   ATP + NH3 + UTP -> 2 H+ + ADP + Phosphate + CTP  (cytosol)
   Genes: NZ_DS483518_1_283

4. ATP:CDP phosphotransferase, EC 2.7.4.6
   ATP + CDP <-> ADP + CTP  (cytosol)

5. UTP:L-glutamine amido-ligase (ADP-forming), EC 6.3.4.2
   H2O + ATP + UTP + L-Glutamine -> 2 H+ + ADP + Phosphate + L-Glutamate + CTP  (cytosol)
   Genes: NZ_DS483518_1_283

6. ATP:UMP phosphotransferase, EC 2.7.4.22, 2.7.4.14
   H+ + ATP + UMP <-> ADP + UDP  (cytosol)
   Genes: NZ_DS483518_1_321 or NZ_DS483518_1_331

7. ATP:GDP phosphotransferase, EC 2.7.4.6
   ATP + GDP <-> ADP + GTP  (cytosol)

8. ATP:nucleoside-diphosphate phosphotransferase, EC 2.7.4.6
   ATP + NDP <-> ADP + NTP  (cytosol)

9. ATP:CMP phosphotransferase, EC 2.7.4.22, 2.7.4.14
   H+ + ATP + CMP -> ADP + CDP  (cytosol)
   Genes: NZ_DS483518_1_321 or NZ_DS483518_1_331

10. ATP:IDP phosphotransferase, EC 2.7.4.6
   ATP + IDP <-> ADP + ITP  (cytosol)

11. ATP:dADP phosphotransferase, EC 2.7.4.6
   ATP + dADP <-> ADP + dATP  (cytosol)

12. ATP:dCMP phosphotransferase, EC 2.7.4.22, 2.7.4.14
   H+ + ATP + dCMP <-> ADP + dCDP  (cytosol)
   Genes: NZ_DS483518_1_321 or NZ_DS483518_1_331

13. ATP:dCDP phosphotransferase, EC 2.7.4.6
   ATP + dCDP <-> ADP + dCTP  (cytosol)

14. ATP:dGDP phosphotransferase, EC 2.7.4.6
   ATP + dGDP <-> ADP + dGTP  (cytosol)

15. ATP:dTDP phosphotransferase, EC 2.7.4.6
   ATP + dTDP <-> ADP + TTP  (cytosol)

16. ATP:dUDP phosphotransferase, EC 2.7.4.6
   ATP + dUDP <-> ADP + dUTP  (cytosol)

17. ATP:dIDP phosphotransferase, EC 2.7.4.6
   ATP + dIDP <-> ADP + dITP  (cytosol)

Subsystem: UTP and CTP de novo biosynthesis